Pantothenate and CoA biosynthesis in Neisseria gonorrhoeae TCDC-NG08107
Subsystem of 940296.3 (emmamglass/PATHGENN), a genome-scale metabolic model of Neisseria gonorrhoeae TCDC-NG08107. It holds 10 reactions and 10 genes.
The model file names no subsystems; reactions are grouped by the subsystem or pathway that their identifiers have in BiGG, VMH, KEGG or MetaCyc, so a group may be only a fragment of its pathway.
Gene identifiers with a prefix, such as ngk:NGK_0273, appear to be sequence matches in KEGG and can belong to other species.

1. Acetolactate Synthase, EC 2.2.1.6
   2 Pyruvate + H+ -> ALCTT + CO2  (cytosol)
   Genes: ngk:NGK_0273 or nme:NMB1576 or rub:GBA63_11955

2. 2,3-Dihydroxy-3-Methylbutanoate:Nadp+ Oxidoreductase (Isomerizing), EC 1.1.1.86
   NADPH + H+ + ALCTT <-> NADP + 2,3-Dihydroxy-isovalerate  (cytosol)
   Genes: ngo:NGO1233

3. 2,3-Dihydroxy-3-methylbutanoate hydro-lyase, EC 4.2.1.9
   2,3-Dihydroxy-isovalerate -> H2O + 3-Methyl-2-oxobutanoate  (cytosol)
   Genes: ngk:NGK_0999

4. 3-CH3-2-OXOBUTANOATE-OH-CH3-XFER-RXN, EC 2.1.2.11
   H2O + 3-Methyl-2-oxobutanoate + 5-10-Methylenetetrahydrofolate <-> 2-Dehydropantoate + Tetrahydrofolate  (cytosol)
   Genes: ngo:NGO0436

5. ATP:pantothenate 4'-phosphotransferase, EC 2.7.1.33
   PAN + ATP <-> 4-phosphopantothenate + ADP + H+  (cytosol)
   Genes: ngk:NGK_2238

6. ATP:pantothenate 4'-phosphotransferase, EC 2.7.1.33, 2.7.1.34
   Pantetheine + ATP <-> Phosphopantetheine + ADP + H+  (cytosol)
   Genes: ngk:NGK_2238

7. Pantetheine-Phosphate Adenylyltransferase, EC 2.7.7.3
   ATP + Phosphopantetheine -> Dephospho-CoA + PPi  (cytosol)
   Genes: ngk:NGK_2547

8. Dephospho-Coa Kinase, EC 2.7.1.24
   ATP + Dephospho-CoA -> ADP + CoA + H+  (cytosol)
   Genes: ngk:NGK_2058

9. ATP:pantothenate 4'-phosphotransferase, EC 2.7.1.33
   N-Pantothenoylcysteine + ATP <-> (R)-4'-Phosphopantothenoyl-L-cysteine + ADP + H+  (cytosol)
   Genes: ngk:NGK_2238

10. CoA:apo-[acyl-carrier-protein] pantetheinephosphotransferase, EC 2.7.8.-, 2.7.8.7
   apo-ACP + CoA <-> Adenosine 3-5-bisphosphate + ACP  (cytosol)
   Genes: ngo:NGO1507